One subsystem of AGORA 1.03 Corynebacterium durum F0235, a genome-scale metabolic model of Corynebacterium durum F0235: 9 reactions and 8 genes.

1. Alanine Racemase, EC 5.1.1.1
   L-alanine ⇌ D-alanine  (cytosol)
   Genes: 1035195.3.peg.623

2. D-alanine--D-alanine ligase (EC 6.3.2.4)
   2 D-alanine + ATP → ADP + D-Alanyl-D-alanine + proton + hydrogenphosphate  (cytosol)
   Genes: unknown gene

3. N-Acetyl-L-Aspartate Amidohydrolase, EC 3.5.1.14, 3.5.1.15
   N-acetyl-L-aspartate(2-) + Water → acetate + L-aspartate(1-)  (cytosol)
   Genes: g.29106.CDS.221

4. argininosuccinate synthase, reversible
   L-aspartate(1-) + ATP + L-citrulline ⇌ AMP + N(omega)-(L-Arginino)succinate + proton + Diphosphate  (cytosol)
   Genes: 1035195.3.peg.265

5. Argininosuccinate Lyase, EC 4.3.2.1
   N(omega)-(L-Arginino)succinate ⇌ L-argininium(1+) + Fumarate  (cytosol)
   Genes: 1035195.3.peg.264

6. Asparagine Synthase (Glutamine-Hydrolysing), EC 6.3.5.4
   L-aspartate(1-) + ATP + L-glutamine + Water → AMP + L-asparagine + L-glutamate(1-) + proton + Diphosphate  (cytosol)
   Genes: 1035195.3.peg.1542

7. L-Asparagine Amidohydrolase / Cyanoamino Acid Metabolism / Nitrogen Metabolism Ec:3.5.1.1 Ec:3.5.1.38
   L-asparagine + Water → L-aspartate(1-) + Ammonium  (cytosol)
   Genes: 1035195.3.peg.1481

8. L-aspartase, EC 4.3.1.1
   L-aspartate(1-) → Fumarate + Ammonium  (cytosol)
   Genes: 1035195.3.peg.394

9. Aspartate Transaminase, EC 2.6.1.1
   2-Oxoglutarate + L-aspartate(1-) ⇌ L-glutamate(1-) + Oxaloacetate  (cytosol)
   Genes: 1035195.3.peg.2196

Genes: 1035195.3.peg.623, 1035195.3.peg.264, 1035195.3.peg.265, 1035195.3.peg.1542, 1035195.3.peg.394, 1035195.3.peg.2196, g.29106.CDS.221, 1035195.3.peg.1481

Subsystem: Alanine and aspartate metabolism